One subsystem of Azoarcus_sp._EbN1_SEED_model (yw595/SEED), a genome-scale metabolic model of Aromatoleum aromaticum EbN1: 8 reactions and 21 genes.

- Chorismate -> Pyruvate + 4-Hydroxybenzoate in the cytosol. chorismate pyruvate-lyase (4-hydroxybenzoate-forming) (EC 4.1.3.40), encoded by peg.1756.
- 4-Hydroxybenzoate + Farnesylfarnesylgeraniol -> PPi + 3-Octaprenyl-4-hydroxybenzoate in the cytosol. Hydroxybenzoate octaprenyltransferase (EC 2.5.1.-), encoded by peg.1755.
- H+ + 3-Octaprenyl-4-hydroxybenzoate -> CO2 + 2-Octaprenylphenol in the cytosol. Octaprenyl-hydroxybenzoate decarboxylase (EC 4.1.1.-), encoded by (peg.1089 and peg.1090 and peg.1092 and peg.1094) or (peg.1749) or (peg.3218) or (peg.3233) or (peg.4466) or (peg.4469) or (peg.4473) or (peg.4474) or (peg.4485).
- NADPH + O2 + H+ + 2-Octaprenylphenol -> H2O + NADP + 2-Octaprenyl-6-hydroxyphenol in the cytosol. rxn03394 (EC 1.14.13.-), encoded by peg.2354.
- S-Adenosyl-L-methionine + 2-Octaprenyl-6-hydroxyphenol <-> S-Adenosyl-homocysteine + H+ + 2-Octaprenyl-6-methoxyphenol in the cytosol. 2-octaprenyl-6-hydroxyphenol methylase (EC 2.1.1.64), encoded by (peg.1429) or (peg.2725).
- O2 + 2-Octaprenyl-6-methoxyphenol -> H2O + 2-Octaprenyl-6-methoxy-1,4-benzoquinone in the cytosol. 2-octaprenyl-6-methoxyphenol hydroxylase, encoded by peg.1724.
- S-Adenosyl-L-methionine + 2-Octaprenyl-6-methoxy-1,4-benzoquinone -> S-Adenosyl-homocysteine + H+ + 2-Octaprenyl-3-methyl-6-methoxy-1,4-benzoquinone in the cytosol. rxn03397 (EC 2.1.1.-), encoded by peg.923.
- NADPH + O2 + 2-Octaprenyl-3-methyl-6-methoxy-1,4-benzoquinone -> H2O + NADP + 2-Octaprenyl-3-methyl-5-hydroxy-6-methoxy-1,4-benzoquinone in the cytosol. 2-Octaprenyl-3-methyl-6-methoxy-1,4-benzoquinone ,NADPH2:oxygen (EC 1.14.13.-), encoded by (peg.1437) or (peg.1544).

Subsystem: Ubiquinone Biosynthesis